Path2Models BMID000000140451: Peptidoglycan biosynthesis
Organism: Micrococcus luteus (strain ATCC 4698 / DSM 20030 / JCM 1464 / NBRC 3333 / NCIMB 9278 / NCTC 2665 / VKM Ac-2230)
16 reactions and 21 genes.
The model assigns no subsystems; reactions are grouped by the KEGG pathway of their KEGG reaction, so a group may be only a fragment of its pathway. Arrows are two-way because the pipeline did not curate directions.

1. UDP-N-acetylmuramoyl-L-alanyl-D-glutamyl-meso-2,6-diaminoheptanedioate:D-alanyl-D-alanine ligase(ADP-forming), EC 6.3.2.10, 6.3.2.15
   H(+) + UDP-N-acetylmuramoyl-L-alanyl-D-glutamyl-6-carboxy-L-lysyl-D-alanyl-D-alanine + ADP + phosphate ⇌ UDP-N-acetylmuramoyl-L-alanyl-D-gamma-glutamyl-meso-2,6-diaminoheptanedioate(4-) + ATP + D-alanyl-D-alanine  (intracellular)
   Genes: Mlut_13640 or MetaCyc_GHH6_1361_MONOMER
   KEGG R04617

2. D-alanine:D-alanine ligase (ADP-forming), EC 6.3.2.4
   H(+) + D-alanyl-D-alanine + ADP + phosphate ⇌ 2 D-alanine zwitterion + ATP  (intracellular)
   Genes: Mlut_08790 or MetaCyc_GHH6_877_MONOMER
   KEGG R01150

3. UDP-N-acetylmuramoyl-L-alanyl-D-glutamyl-L-lysine:alanyl-D-alanine ligase (ADP-forming), EC 6.3.2.10
   H(+) + ADP + UDP-N-acetyl-alpha-D-muramoyl-L-alanyl-gamma-D-glutamyl-L-lysyl-D-alanyl-D-alanine + phosphate ⇌ ATP + D-alanyl-D-alanine + UDP-N-acetylmuramoyl-L-alanyl-D-gamma-glutamyl-L-lysine(3-)  (intracellular)
   Genes: Mlut_13640
   KEGG R04573

4. UDP-N-acetylmuramoyl-L-alanyl-D-glutamate:L-lysine gamma-ligase (ADP-forming), EC 6.3.2.7
   H(+) + ADP + UDP-N-acetylmuramoyl-L-alanyl-D-gamma-glutamyl-L-lysine(3-) + phosphate ⇌ ATP + L-lysinium(1+) + UDP-N-acetylmuramoyl-L-alanyl-D-glutamate(4-)  (intracellular)
   Genes: MetaCyc_GHH6_1362_MONOMER
   KEGG R02786

5. UDP-N-acetylmuramoyl-L-alanyl-D-glutamate:(L)-meso-2,6-diaminoheptanedioate gamma-ligase (ADP-forming), EC 6.3.2.13
   H(+) + UDP-N-acetylmuramoyl-L-alanyl-D-gamma-glutamyl-meso-2,6-diaminoheptanedioate(4-) + ADP + phosphate ⇌ ATP + meso-2,6-diaminopimelic acid dizwitterion + UDP-N-acetylmuramoyl-L-alanyl-D-glutamate(4-)  (intracellular)
   Genes: Mlut_13650 or MetaCyc_GHH6_1362_MONOMER
   KEGG R02788

6. UDP-N-acetylmuramoyl-L-alanine:D-glutamate ligase(ADP-forming), EC 6.3.2.9
   H(+) + ADP + phosphate + UDP-N-acetylmuramoyl-L-alanyl-D-glutamate(4-) ⇌ UDP-N-acetylmuramoyl-L-alaninate(3-) + ATP + D-glutamate  (intracellular)
   Genes: Mlut_13620 or MetaCyc_GHH6_1359_MONOMER
   KEGG R02783

7. UDP-N-acetylmuramate:L-alanine ligase (ADP-forming), EC 6.3.2.8
   H(+) + UDP-N-acetylmuramoyl-L-alaninate(3-) + ADP + phosphate ⇌ ATP + L-alanine zwitterion + UDP-N-acetyl-alpha-D-muramate  (intracellular)
   Genes: Mlut_13590 or MetaCyc_GHH6_1356_MONOMER
   KEGG R03193

8. UDP-N-acetylmuramate:NADP+ oxidoreductase, EC 1.1.1.158
   H(+) + NADH(2-) + UDP-N-acetyl-3-O-(1-carboxylatovinyl)-alpha-D-glucosamine ⇌ UDP-N-acetyl-alpha-D-muramate + NAD(+)  (intracellular)
   Genes: Mlut_17500
   KEGG R03191

9. UDP-N-acetylmuramate:NADP+ oxidoreductase, EC 1.1.1.158
   H(+) + UDP-N-acetyl-3-O-(1-carboxylatovinyl)-alpha-D-glucosamine + NADPH ⇌ NADP(+) + UDP-N-acetyl-alpha-D-muramate  (intracellular)
   Genes: Mlut_17500 or MetaCyc_GHH6_1747_MONOMER
   KEGG R03192

10. undecaprenyl-diphosphate phosphohydrolase, EC 3.6.1.27
   H2O + Undecaprenyl diphosphate ⇌ H(+) + ditrans,octacis-undecaprenyl phosphate + phosphate  (intracellular)
   Genes: Mlut_11800
   KEGG R05627

11. UDPMurAc(oyl-L-Ala-D-gamma-Glu-L-Lys-D-Ala-D-Ala):undecaprenyl-phosphate phospho-N-acetylmuramoyl-pentapeptide-transferase, EC 2.7.8.13
   undecaprenyldiphosphonato-N-acetylmuramoyl-L-alanyl-D-gamma-glutamyl-L-lysyl-D-alanyl-D-alanine + UMP(2-) ⇌ UDP-N-acetyl-alpha-D-muramoyl-L-alanyl-gamma-D-glutamyl-L-lysyl-D-alanyl-D-alanine + ditrans,octacis-undecaprenyl phosphate  (intracellular)
   Genes: Mlut_13630
   KEGG R05629

12. UDP-N-acetylmuramoyl-L-alanyl-gamma-D-glutamyl-meso-2,6-diaminopimeloyl-D-alanyl-D-alanine:undecaprenyl-phosphate phospho-N-acetylmuramoyl-pentapeptide-transferase, EC 2.7.8.13
   UDP-N-acetylmuramoyl-L-alanyl-D-glutamyl-6-carboxy-L-lysyl-D-alanyl-D-alanine + ditrans,octacis-undecaprenyl phosphate ⇌ N-acetylmuramoyl-L-alanyl-D-glutamyl-meso-2,6-diaminopimelyl-D-alanyl-D-alanine-diphosphoundecaprenol + UMP(2-)  (intracellular)
   Genes: Mlut_13630 or MetaCyc_GHH6_808_MONOMER or MetaCyc_GHH6_1360_MONOMER
   KEGG R05630

13. UDP-N-acetyl-D-glucosamine:undecaprenyl-diphospho-N-acetylmuramoyl-L-alanyl-gamma-D-glutamyl-meso-2,6-diaminopimeloyl-D-alanyl-D-alanine 4-beta-N-acetylglucosaminlytransferase, EC 2.4.1.227
   H(+) + N-acetylmuramoyl-L-alanyl-D-glutamyl-meso-2,6-diaminopimelyl-D-alanyl-D-alanine-diphosphoundecaprenyl-N-acetylglucosamine + UDP ⇌ N-acetylmuramoyl-L-alanyl-D-glutamyl-meso-2,6-diaminopimelyl-D-alanyl-D-alanine-diphosphoundecaprenol + UDP-N-acetyl-alpha-D-glucosamine(2-)  (intracellular)
   Genes: Mlut_13600 or MetaCyc_GHH6_1357_MONOMER
   KEGG R05032, R06174

14. Phosphoenolpyruvate:UDP-N-acetyl-D-glucosamine 1-carboxyvinyl-transferase, EC 2.5.1.7
   UDP-N-acetyl-alpha-D-glucosamine(2-) + phosphoenolpyruvate ⇌ UDP-N-acetyl-3-O-(1-carboxylatovinyl)-alpha-D-glucosamine + phosphate  (intracellular)
   Genes: Mlut_08760 or MetaCyc_GHH6_874_MONOMER
   KEGG R00660

15. UDP-N-acetyl-D-glucosamine:N-acetyl-alpha-D-muramyl(oyl-L-Ala-gamma-D-Glu-L-Lys-D-Ala-D-Ala)-diphosphoundecaprenol 4-beta-N-acetylglucosaminlytransferase, EC 2.4.1.227
   H(+) + undecaprenyldiphosphonato-N-acetyl-(N-acetylglucosaminyl)muramoyl-L-alanyl-gamma-D-glutamyl-L-lysyl-D-alanyl-D-alanine + UDP ⇌ undecaprenyldiphosphonato-N-acetylmuramoyl-L-alanyl-D-gamma-glutamyl-L-lysyl-D-alanyl-D-alanine + UDP-N-acetyl-alpha-D-glucosamine(2-)  (intracellular)
   Genes: Mlut_13600
   KEGG R05662, R06173

16. [poly-N-acetyl-D-glucosaminyl-(1->4)-(N-acetyl-D-muramoylpentapeptide)]-diphosphoundecaprenol:[N-acetyl-D-glucosaminyl-(1->4)-N-acetyl-D-muramoylpentapeptide]-diphosphoundecaprenol polysaccharidetransferase, EC 2.4.1.129
   [GlcNAc-(1->4)-Mur2Ac(oyl-L-Ala-g-D-Glu-A2pm-D-Ala-D-Ala)]n-diphosphoundecaprenol + Undecaprenyl diphosphate ⇌ [GlcNAc-(1->4)-Mur2Ac(oyl-L-Ala-g-D-Glu-A2pm-D-Ala-D-Ala)]n-diphosphoundecaprenol + N-acetylmuramoyl-L-alanyl-D-glutamyl-meso-2,6-diaminopimelyl-D-alanyl-D-alanine-diphosphoundecaprenyl-N-acetylglucosamine  (intracellular)
   Genes: Mlut_00770
   KEGG R04519, R06177

Genes: Mlut_13640, MetaCyc_GHH6_1361_MONOMER, Mlut_13650, MetaCyc_GHH6_1362_MONOMER, Mlut_13590, MetaCyc_GHH6_1356_MONOMER, Mlut_13620, MetaCyc_GHH6_1359_MONOMER, Mlut_08790, MetaCyc_GHH6_877_MONOMER, Mlut_08760, MetaCyc_GHH6_874_MONOMER, Mlut_17500, MetaCyc_GHH6_1747_MONOMER, Mlut_11800, Mlut_13600, Mlut_13630, MetaCyc_GHH6_808_MONOMER, MetaCyc_GHH6_1360_MONOMER, MetaCyc_GHH6_1357_MONOMER, Mlut_00770